Transport, periplasmatic in Escherichia coli O104 H4 str H112180280 (part 5 of 5)
Subsystem of AGORA2 Escherichia coli O104 H4 str H112180280, a genome-scale metabolic model of Escherichia coli O104 H4 str H112180280, version 2.01. It holds 1159 reactions.

939. SKF 104557  (N-Despropyl Ropinirole) diffusion extracellular to periplasm
   SKF 104557 (N-Despropyl Ropinirole) [extracellular space] <=> SKF 104557 (N-Despropyl Ropinirole) [periplasm]

940. SKF 96990 Glucuronide diffusion extracellular to periplasm
   SKF 96990 Glucuronide [extracellular space] <=> SKF 96990 Glucuronide [periplasm]

941. Glucuronate transport in via proton symport SKF 96990 Glucuronide, periplasmatic
   H+ [periplasm] + SKF 96990 Glucuronide [periplasm] => H+ [cytosol] + SKF 96990 Glucuronide [cytosol]

942. beta-glucuronidase reaction product export SKF 96990, periplasmatic
   SKF 96990 [cytosol] => SKF 96990 [periplasm]

943. SKF 96990 diffusion extracellular to periplasm
   SKF 96990 [extracellular space] <=> SKF 96990 [periplasm]

944. SKF 89124 Glucuronide diffusion extracellular to periplasm
   SKF 89124 Glucuronide [extracellular space] <=> SKF 89124 Glucuronide [periplasm]

945. Glucuronate transport in via proton symport SKF 89124 Glucuronide, periplasmatic
   H+ [periplasm] + SKF 89124 Glucuronide [periplasm] => H+ [cytosol] + SKF 89124 Glucuronide [cytosol]

946. beta-glucuronidase reaction product export Hydroxy Ropinirole, periplasmatic
   Hydroxy Ropinirole [cytosol] => Hydroxy Ropinirole [periplasm]

947. Hydroxy Ropinirole diffusion extracellular to periplasm
   Hydroxy Ropinirole [extracellular space] <=> Hydroxy Ropinirole [periplasm]

948. rosuvastatin-glucuronide diffusion extracellular to periplasm
   rosuvastatin-glucuronide [extracellular space] <=> rosuvastatin-glucuronide [periplasm]

949. Glucuronate transport in via proton symport rosuvastatin-glucuronide, periplasmatic
   H+ [periplasm] + rosuvastatin-glucuronide [periplasm] => H+ [cytosol] + rosuvastatin-glucuronide [cytosol]

950. beta-glucuronidase reaction product export rosuvastatin, periplasmatic
   rosuvastatin [cytosol] => rosuvastatin [periplasm]

951. rosuvastatin diffusion extracellular to periplasm
   rosuvastatin [extracellular space] <=> rosuvastatin [periplasm]

952. R-6-Hydroxywarfarin Glucuronate diffusion extracellular to periplasm
   R-6-Hydroxywarfarin Glucuronate [extracellular space] <=> R-6-Hydroxywarfarin Glucuronate [periplasm]

953. Glucuronate transport in via proton symport R-6-Hydroxywarfarin Glucuronate, periplasmatic
   R-6-Hydroxywarfarin Glucuronate [periplasm] + H+ [periplasm] => R-6-Hydroxywarfarin Glucuronate [cytosol] + H+ [cytosol]

954. beta-glucuronidase reaction product export R-6-Hydroxywarfarin, periplasmatic
   R-6-Hydroxywarfarin [cytosol] => R-6-Hydroxywarfarin [periplasm]

955. R-6-Hydroxywarfarin diffusion extracellular to periplasm
   R-6-Hydroxywarfarin [extracellular space] <=> R-6-Hydroxywarfarin [periplasm]

956. R-7-Hydroxy Warfarin Glucuronate diffusion extracellular to periplasm
   R-7-Hydroxy Warfarin Glucuronate [extracellular space] <=> R-7-Hydroxy Warfarin Glucuronate [periplasm]

957. Glucuronate transport in via proton symport R-7-Hydroxy Warfarin Glucuronate, periplasmatic
   R-7-Hydroxy Warfarin Glucuronate [periplasm] + H+ [periplasm] => R-7-Hydroxy Warfarin Glucuronate [cytosol] + H+ [cytosol]

958. beta-glucuronidase reaction product export R-7-Hydroxywarfarin, periplasmatic
   R-7-Hydroxywarfarin [cytosol] => R-7-Hydroxywarfarin [periplasm]

959. R-7-Hydroxywarfarin diffusion extracellular to periplasm
   R-7-Hydroxywarfarin [extracellular space] <=> R-7-Hydroxywarfarin [periplasm]

960. R-8-Hydroxywarfarin Glucuronate diffusion extracellular to periplasm
   R-8-Hydroxywarfarin Glucuronate [extracellular space] <=> R-8-Hydroxywarfarin Glucuronate [periplasm]

961. Glucuronate transport in via proton symport R-8-Hydroxywarfarin Glucuronate, periplasmatic
   R-8-Hydroxywarfarin Glucuronate [periplasm] + H+ [periplasm] => R-8-Hydroxywarfarin Glucuronate [cytosol] + H+ [cytosol]

962. beta-glucuronidase reaction product export R-8-Hydroxywarfarin, periplasmatic
   R-8-Hydroxywarfarin [cytosol] => R-8-Hydroxywarfarin [periplasm]

963. R-8-Hydroxywarfarin diffusion extracellular to periplasm
   R-8-Hydroxywarfarin [extracellular space] <=> R-8-Hydroxywarfarin [periplasm]

964. Salicin diffusion extracellular to periplasm
   Salicin [extracellular space] <=> Salicin [periplasm]

965. salicin transport via PEP:Pyr PTS, periplasmatic
   Phosphoenolpyruvate [cytosol] + Salicin [periplasm] => Pyruvate [cytosol] + Salicin 6-phosphate [cytosol]

966. D-glucitol diffusion extracellular to periplasm
   D-glucitol [extracellular space] <=> D-glucitol [periplasm]

967. D sorbitol transport via PEPPyr PTS, periplasmatic
   Phosphoenolpyruvate [cytosol] + D-glucitol [periplasm] => Pyruvate [cytosol] + D-Sorbitol 6-phosphate [cytosol]

968. beta-glucuronidase reaction product export Sb-611855 (Intermediate Of M3), periplasmatic
   Sb-611855 (Intermediate Of M3) [cytosol] => Sb-611855 (Intermediate Of M3) [periplasm]

969. Sb-611855 (Intermediate Of M3) diffusion extracellular to periplasm
   Sb-611855 (Intermediate Of M3) [extracellular space] <=> Sb-611855 (Intermediate Of M3) [periplasm]

970. beta-glucuronidase reaction product export Sb_Y (Intermediate Of M4), periplasmatic
   Sb_Y (Intermediate Of M4) [cytosol] => Sb_Y (Intermediate Of M4) [periplasm]

971. Sb_Y (Intermediate Of M4) diffusion extracellular to periplasm
   Sb_Y (Intermediate Of M4) [extracellular space] <=> Sb_Y (Intermediate Of M4) [periplasm]

972. SCH 488128 diffusion extracellular to periplasm
   SCH 488128 [extracellular space] <=> SCH 488128 [periplasm]

973. Glucuronate transport in via proton symport SCH 488128, periplasmatic
   H+ [periplasm] + SCH 488128 [periplasm] => H+ [cytosol] + SCH 488128 [cytosol]

974. SCH 57871 Glucuronide diffusion extracellular to periplasm
   SCH 57871 Glucuronide [extracellular space] <=> SCH 57871 Glucuronide [periplasm]

975. Glucuronate transport in via proton symport SCH 57871 Glucuronide, periplasmatic
   H+ [periplasm] + SCH 57871 Glucuronide [periplasm] => H+ [cytosol] + SCH 57871 Glucuronide [cytosol]

976. beta-glucuronidase reaction product export SCH 57871, periplasmatic
   SCH 57871 [cytosol] => SCH 57871 [periplasm]

977. SCH 57871 diffusion extracellular to periplasm
   SCH 57871 [extracellular space] <=> SCH 57871 [periplasm]

978. selenite diffusion extracellular to periplasm
   selenite [extracellular space] <=> selenite [periplasm]

979. selenate diffusion extracellular to periplasm
   selenate [extracellular space] <=> selenate [periplasm]

980. D-serine diffusion extracellular to periplasm
   D-serine [extracellular space] <=> D-serine [periplasm]

981. d_Serine transport via proton symport, periplasmatic
   H+ [periplasm] + D-serine [periplasm] <=> H+ [cytosol] + D-serine [cytosol]

982. L-serine diffusion extracellular to periplasm
   L-serine [extracellular space] <=> L-serine [periplasm]

983. Major Facilitator (Mfs) Tcdb:2.A.18.8.1, periplasmatic
   H+ [periplasm] + L-serine [periplasm] => H+ [cytosol] + L-serine [cytosol]

984. Major Facilitator (Mfs) Tcdb:2.A.1.44.1, periplasmatic
   L-serine [periplasm] <=> L-serine [cytosol]

985. Nw 1689 Acyl Glucuronide diffusion extracellular to periplasm
   Nw 1689 Acyl Glucuronide [extracellular space] <=> Nw 1689 Acyl Glucuronide [periplasm]

986. Glucuronate transport in via proton symport Nw 1689 Acyl Glucuronide, periplasmatic
   H+ [periplasm] + Nw 1689 Acyl Glucuronide [periplasm] => H+ [cytosol] + Nw 1689 Acyl Glucuronide [cytosol]

987. beta-glucuronidase reaction product export Nw 1689 (N-Dealkylated Safinamide), periplasmatic
   Nw 1689 (N-Dealkylated Safinamide) [cytosol] => Nw 1689 (N-Dealkylated Safinamide) [periplasm]

988. Nw 1689 (N-Dealkylated Safinamide) diffusion extracellular to periplasm
   Nw 1689 (N-Dealkylated Safinamide) [extracellular space] <=> Nw 1689 (N-Dealkylated Safinamide) [periplasm]

989. Sulfathiazole Glucuronide diffusion extracellular to periplasm
   Sulfathiazole Glucuronide [extracellular space] <=> Sulfathiazole Glucuronide [periplasm]

990. Glucuronate transport in via proton symport Sulfathiazole Glucuronide, periplasmatic
   H+ [periplasm] + Sulfathiazole Glucuronide [periplasm] => H+ [cytosol] + Sulfathiazole Glucuronide [cytosol]

991. beta-glucuronidase reaction product export Sulfathiazole, periplasmatic
   Sulfathiazole [cytosol] => Sulfathiazole [periplasm]

992. Sulfathiazole diffusion extracellular to periplasm
   Sulfathiazole [extracellular space] <=> Sulfathiazole [periplasm]

993. Siroheme diffusion extracellular to periplasm
   Siroheme [extracellular space] <=> Siroheme [periplasm]

994. Siroheme transport via ABC system, periplasmatic
   ATP [cytosol] + H2O [cytosol] + Siroheme [periplasm] => ADP [cytosol] + H+ [cytosol] + phosphate [cytosol] + Siroheme [cytosol]

995. simvastatin-acyl-glucuronide diffusion extracellular to periplasm
   simvastatin-acyl-glucuronide [extracellular space] <=> simvastatin-acyl-glucuronide [periplasm]

996. Glucuronate transport in via proton symport simvastatin-acyl-glucuronide, periplasmatic
   H+ [periplasm] + simvastatin-acyl-glucuronide [periplasm] => H+ [cytosol] + simvastatin-acyl-glucuronide [cytosol]

997. 2-Sulfamoylacetylphenol Glucuronide diffusion extracellular to periplasm
   2-Sulfamoylacetylphenol Glucuronide [extracellular space] <=> 2-Sulfamoylacetylphenol Glucuronide [periplasm]

998. Glucuronate transport in via proton symport 2-Sulfamoylacetylphenol Glucuronide, periplasmatic
   H+ [periplasm] + 2-Sulfamoylacetylphenol Glucuronide [periplasm] => H+ [cytosol] + 2-Sulfamoylacetylphenol Glucuronide [cytosol]

999. beta-glucuronidase reaction product export 2-Sulfamoylacetylphenol, periplasmatic
   2-Sulfamoylacetylphenol [cytosol] => 2-Sulfamoylacetylphenol [periplasm]

1000. 2-Sulfamoylacetylphenol diffusion extracellular to periplasm
   2-Sulfamoylacetylphenol [extracellular space] <=> 2-Sulfamoylacetylphenol [periplasm]

1001. beta-glucuronidase reaction product export simvastatin dihydroxy acid form, periplasmatic
   simvastatin dihydroxy acid form [cytosol] => simvastatin dihydroxy acid form [periplasm]

1002. simvastatin dihydroxy acid form diffusion extracellular to periplasm
   simvastatin dihydroxy acid form [extracellular space] <=> simvastatin dihydroxy acid form [periplasm]

1003. SN38 glucuronide diffusion extracellular to periplasm
   SN38 glucuronide [extracellular space] <=> SN38 glucuronide [periplasm]

1004. Glucuronate transport in via proton symport SN38 glucuronide, periplasmatic
   H+ [periplasm] + SN38 glucuronide [periplasm] => H+ [cytosol] + SN38 glucuronide [cytosol]

1005. beta-glucuronidase reaction product export SN-38 (active metabolite of irinotecan), periplasmatic
   SN-38 [cytosol] => SN-38 [periplasm]

1006. SN-38 diffusion extracellular to periplasm
   SN-38 [extracellular space] <=> SN-38 [periplasm]

1007. sulfate diffusion extracellular to periplasm
   sulfate [extracellular space] <=> sulfate [periplasm]

1008. sulfate transport in via proton symport, periplasmatic
   H+ [periplasm] + sulfate [periplasm] <=> H+ [cytosol] + sulfate [cytosol]

1009. sulfate transport via ABC system, periplasmatic, EC 3.6.3.25
   ATP [cytosol] + H2O [cytosol] + sulfate [periplasm] => ADP [cytosol] + H+ [cytosol] + phosphate [cytosol] + sulfate [cytosol]

1010. Spermidine diffusion extracellular to periplasm
   Spermidine [extracellular space] <=> Spermidine [periplasm]

1011. spermidine transport via ABC system, periplasmatic, EC 3.6.3.31
   ATP [cytosol] + H2O [cytosol] + Spermidine [periplasm] => ADP [cytosol] + H+ [cytosol] + phosphate [cytosol] + Spermidine [cytosol]

1012. Sulfinpyrazone Glucuronide diffusion extracellular to periplasm
   Sulfinpyrazone Glucuronide [extracellular space] <=> Sulfinpyrazone Glucuronide [periplasm]

1013. Glucuronate transport in via proton symport Sulfinpyrazone Glucuronide, periplasmatic
   H+ [periplasm] + Sulfinpyrazone Glucuronide [periplasm] => H+ [cytosol] + Sulfinpyrazone Glucuronide [cytosol]

1014. Sulfinpyrazone Sulfone Glucuronide diffusion extracellular to periplasm
   Sulfinpyrazone Sulfone Glucuronide [extracellular space] <=> Sulfinpyrazone Sulfone Glucuronide [periplasm]

1015. Glucuronate transport in via proton symport Sulfinpyrazone Sulfone Glucuronide, periplasmatic
   H+ [periplasm] + Sulfinpyrazone Sulfone Glucuronide [periplasm] => H+ [cytosol] + Sulfinpyrazone Sulfone Glucuronide [cytosol]

1016. beta-glucuronidase reaction product export Sulfinpyrazone Sulfone, periplasmatic
   Sulfinpyrazone Sulfone [cytosol] => Sulfinpyrazone Sulfone [periplasm]

1017. Sulfinpyrazone Sulfone diffusion extracellular to periplasm
   Sulfinpyrazone Sulfone [extracellular space] <=> Sulfinpyrazone Sulfone [periplasm]

1018. beta-glucuronidase reaction product export Sulfinpyrazone, periplasmatic
   Sulfinpyrazone [cytosol] => Sulfinpyrazone [periplasm]

1019. Sulfinpyrazone diffusion extracellular to periplasm
   Sulfinpyrazone [extracellular space] <=> Sulfinpyrazone [periplasm]

1020. Sitagliptin M3 (Ether Glucuronide Conjugate Of A Hydroxylated Derivative) diffusion extracellular to periplasm
   Sitagliptin M3 (Ether Glucuronide Conjugate Of A Hydroxylated Derivative) [extracellular space] <=> Sitagliptin M3 (Ether Glucuronide Conjugate Of A Hydroxylated Derivative) [periplasm]

1021. Glucuronate transport in via proton symport Sitagliptin M3 (Ether Glucuronide Conjugate Of A Hydroxylated Derivative), periplasm... <Preview truncated at 128 characters>
   H+ [periplasm] + Sitagliptin M3 (Ether Glucuronide Conjugate Of A Hydroxylated Derivative) [periplasm] => H+ [cytosol] + Sitagliptin M3 (Ether Glucuronide Conjugate Of A Hydroxylated Derivative) [cytosol]

1022. Sitagliptin M4 (N-Carbomyl Glucuronide Conjugate) diffusion extracellular to periplasm
   Sitagliptin M4 (N-Carbomyl Glucuronide Conjugate) [extracellular space] <=> Sitagliptin M4 (N-Carbomyl Glucuronide Conjugate) [periplasm]

1023. Glucuronate transport in via proton symport Sitagliptin M4 (N-Carbomyl Glucuronide Conjugate), periplasmatic
   H+ [periplasm] + Sitagliptin M4 (N-Carbomyl Glucuronide Conjugate) [periplasm] => H+ [cytosol] + Sitagliptin M4 (N-Carbomyl Glucuronide Conjugate) [cytosol]

1024. beta-glucuronidase reaction product export Sitagliptin, periplasmatic
   Sitagliptin [cytosol] => Sitagliptin [periplasm]

1025. Sitagliptin diffusion extracellular to periplasm
   Sitagliptin [extracellular space] <=> Sitagliptin [periplasm]

1026. Stachyose diffusion extracellular to periplasm
   Stachyose [extracellular space] <=> Stachyose [periplasm]

1027. stachyose transport via ABC system (import), periplasmatic
   ATP [cytosol] + H2O [cytosol] + Stachyose [periplasm] => ADP [cytosol] + H+ [cytosol] + phosphate [cytosol] + Stachyose [cytosol]

1028. Sucrose diffusion extracellular to periplasm
   Sucrose [extracellular space] <=> Sucrose [periplasm]

1029. sucrose transport via PEP:Pyr PTS, periplasmatic
   Phosphoenolpyruvate [cytosol] + Sucrose [periplasm] => Pyruvate [cytosol] + Sucrose 6-phosphate [cytosol]

1030. sulfoacetate diffusion extracellular to periplasm
   sulfoacetate [extracellular space] <=> sulfoacetate [periplasm]

1031. sulfoacetate transport via ABC system, periplasmatic
   ATP [cytosol] + H2O [cytosol] + sulfoacetate [periplasm] => ADP [cytosol] + H+ [cytosol] + phosphate [cytosol] + sulfoacetate [cytosol]

1032. S-4-Hydroxywarfarin Glucuronate diffusion extracellular to periplasm
   S-4-Hydroxywarfarin Glucuronate [extracellular space] <=> S-4-Hydroxywarfarin Glucuronate [periplasm]

1033. Glucuronate transport in via proton symport S-4-Hydroxywarfarin Glucuronate, periplasmatic
   S-4-Hydroxywarfarin Glucuronate [periplasm] + H+ [periplasm] => S-4-Hydroxywarfarin Glucuronate [cytosol] + H+ [cytosol]

1034. beta-glucuronidase reaction product export S-4-Hydroxywarfarin, periplasmatic
   S-4-Hydroxywarfarin [cytosol] => S-4-Hydroxywarfarin [periplasm]

1035. S-4-Hydroxywarfarin diffusion extracellular to periplasm
   S-4-Hydroxywarfarin [extracellular space] <=> S-4-Hydroxywarfarin [periplasm]

1036. S-6-Hydroxywarfarin Glucuronate diffusion extracellular to periplasm
   S-6-Hydroxywarfarin Glucuronate [extracellular space] <=> S-6-Hydroxywarfarin Glucuronate [periplasm]

1037. Glucuronate transport in via proton symport S-6-Hydroxywarfarin Glucuronate, periplasmatic
   S-6-Hydroxywarfarin Glucuronate [periplasm] + H+ [periplasm] => S-6-Hydroxywarfarin Glucuronate [cytosol] + H+ [cytosol]

1038. beta-glucuronidase reaction product export S-6-Hydroxywarfarin, periplasmatic
   S-6-Hydroxywarfarin [cytosol] => S-6-Hydroxywarfarin [periplasm]

1039. S-6-Hydroxywarfarin diffusion extracellular to periplasm
   S-6-Hydroxywarfarin [extracellular space] <=> S-6-Hydroxywarfarin [periplasm]

1040. D-Tagaturonate diffusion extracellular to periplasm
   D-Tagaturonate [extracellular space] <=> D-Tagaturonate [periplasm]

1041. D-Tagaturonate transport via ABC system, periplasmatic
   ATP [cytosol] + H2O [cytosol] + D-Tagaturonate [periplasm] => ADP [cytosol] + H+ [cytosol] + phosphate [cytosol] + D-Tagaturonate [cytosol]

1042. N-(2-Methyl-3-Chlorophenyl)-Anthranilic Acid diffusion extracellular to periplasm
   N-(2-Methyl-3-Chlorophenyl)-Anthranilic Acid [extracellular space] <=> N-(2-Methyl-3-Chlorophenyl)-Anthranilic Acid [periplasm]

1043. Glucuronate transport in via proton symport N-(2-Methyl-3-Chlorophenyl)-Anthranilic Acid, periplasmatic
   H+ [periplasm] + N-(2-Methyl-3-Chlorophenyl)-Anthranilic Acid [periplasm] => H+ [cytosol] + N-(2-Methyl-3-Chlorophenyl)-Anthranilic Acid [cytosol]

1044. Taurine diffusion extracellular to periplasm
   Taurine [extracellular space] <=> Taurine [periplasm]

1045. taurine transport via ABC system, periplasmatic, EC 3.6.3.36
   ATP [cytosol] + H2O [cytosol] + Taurine [periplasm] => ADP [cytosol] + H+ [cytosol] + phosphate [cytosol] + Taurine [cytosol]

1046. Taurocholate diffusion extracellular to periplasm
   taurocholate [extracellular space] <=> taurocholate [periplasm]

1047. taurochenodeoxycholate diffusion extracellular to periplasm
   taurochenodeoxycholate [extracellular space] <=> taurochenodeoxycholate [periplasm]

1048. Taurodeoxycholic acid diffusion extracellular to periplasm
   Taurodeoxycholic acid [extracellular space] <=> Taurodeoxycholic acid [periplasm]

1049. Troglitazone Glucuronide diffusion extracellular to periplasm
   Troglitazone Glucuronide [extracellular space] <=> Troglitazone Glucuronide [periplasm]

1050. Glucuronate transport in via proton symport Troglitazone Glucuronide, periplasmatic
   H+ [periplasm] + Troglitazone Glucuronide [periplasm] => H+ [cytosol] + Troglitazone Glucuronide [cytosol]

1051. beta-glucuronidase reaction product export Troglitazone, periplasmatic
   Troglitazone [cytosol] => Troglitazone [periplasm]

1052. Troglitazone diffusion extracellular to periplasm
   Troglitazone [extracellular space] <=> Troglitazone [periplasm]

1053. Tetrahydrofolate secretion, periplasmatic
   5,6,7,8-Tetrahydrofolate [cytosol] => 5,6,7,8-Tetrahydrofolate [periplasm]

1054. 5,6,7,8-Tetrahydrofolate diffusion extracellular to periplasm
   5,6,7,8-Tetrahydrofolate [extracellular space] <=> 5,6,7,8-Tetrahydrofolate [periplasm]

1055. Thiamin diffusion extracellular to periplasm
   Thiamin [extracellular space] <=> Thiamin [periplasm]

1056. thiamine transport via ABC system, periplasmatic
   ATP [cytosol] + H2O [cytosol] + Thiamin [periplasm] => ADP [cytosol] + H+ [cytosol] + phosphate [cytosol] + Thiamin [cytosol]

1057. Thiamine export via diffusion, periplasmatic
   Thiamin [cytosol] => Thiamin [periplasm]

1058. L-threonine diffusion extracellular to periplasm
   L-threonine [extracellular space] <=> L-threonine [periplasm]

1059. L-threonine reversible transport via proton symport, periplasmatic
   H+ [periplasm] + L-threonine [periplasm] <=> H+ [cytosol] + L-threonine [cytosol]

1060. beta-glucuronidase reaction product export thiomethyl-sulphoxide-conjugate-acetaminophen, periplasmatic
   thiomethyl-sulphoxide-conjugate-acetaminophen [cytosol] => thiomethyl-sulphoxide-conjugate-acetaminophen [periplasm]

1061. thiomethyl-sulphoxide-conjugate-acetaminophen diffusion extracellular to periplasm
   thiomethyl-sulphoxide-conjugate-acetaminophen [extracellular space] <=> thiomethyl-sulphoxide-conjugate-acetaminophen [periplasm]

1062. Thymidine diffusion extracellular to periplasm
   Thymidine [extracellular space] <=> Thymidine [periplasm]

1063. Thymidine Transport in via Proton Symport Reversible, periplasmatic
   H+ [periplasm] + Thymidine [periplasm] <=> H+ [cytosol] + Thymidine [cytosol]

1064. Thymidine Transport in via Sodium Symport, periplasmatic
   Sodium [periplasm] + Thymidine [periplasm] => Sodium [cytosol] + Thymidine [cytosol]

1065. beta-glucuronidase reaction product export Tolfenamic Acid 1A, periplasmatic
   Tolfenamic Acid 1A [cytosol] => Tolfenamic Acid 1A [periplasm]

1066. Tolfenamic Acid 1A diffusion extracellular to periplasm
   Tolfenamic Acid 1A [extracellular space] <=> Tolfenamic Acid 1A [periplasm]

1067. beta-glucuronidase reaction product export Tolfenamic Acid 1B, periplasmatic
   Tolfenamic Acid 1B [cytosol] => Tolfenamic Acid 1B [periplasm]

1068. Tolfenamic Acid 1B diffusion extracellular to periplasm
   Tolfenamic Acid 1B [extracellular space] <=> Tolfenamic Acid 1B [periplasm]

1069. beta-glucuronidase reaction product export Tolfenamic Acid 1X, periplasmatic
   Tolfenamic Acid 1X [cytosol] => Tolfenamic Acid 1X [periplasm]

1070. Tolfenamic Acid 1X diffusion extracellular to periplasm
   Tolfenamic Acid 1X [extracellular space] <=> Tolfenamic Acid 1X [periplasm]

1071. beta-glucuronidase reaction product export Tolfenamic Acid 2A, periplasmatic
   Tolfenamic Acid 2A [cytosol] => Tolfenamic Acid 2A [periplasm]

1072. Tolfenamic Acid 2A diffusion extracellular to periplasm
   Tolfenamic Acid 2A [extracellular space] <=> Tolfenamic Acid 2A [periplasm]

1073. beta-glucuronidase reaction product export Tolfenamic Acid 2, periplasmatic
   Tolfenamic Acid 2 [cytosol] => Tolfenamic Acid 2 [periplasm]

1074. Tolfenamic Acid 2 diffusion extracellular to periplasm
   Tolfenamic Acid 2 [extracellular space] <=> Tolfenamic Acid 2 [periplasm]

1075. beta-glucuronidase reaction product export Tolfenamic Acid 3, periplasmatic
   Tolfenamic Acid 3 [cytosol] => Tolfenamic Acid 3 [periplasm]

1076. Tolfenamic Acid 3 diffusion extracellular to periplasm
   Tolfenamic Acid 3 [extracellular space] <=> Tolfenamic Acid 3 [periplasm]

1077. beta-glucuronidase reaction product export Tolfenamic Acid 4, periplasmatic
   Tolfenamic Acid 4 [cytosol] => Tolfenamic Acid 4 [periplasm]

1078. Tolfenamic Acid 4 diffusion extracellular to periplasm
   Tolfenamic Acid 4 [extracellular space] <=> Tolfenamic Acid 4 [periplasm]

1079. N-(2-Hydroxymethyl-3-Chlorophenyl)-Anthranilic Acid  diffusion extracellular to periplasm
   N-(2-Hydroxymethyl-3-Chlorophenyl)-Anthranilic Acid [extracellular space] <=> N-(2-Hydroxymethyl-3-Chlorophenyl)-Anthranilic Acid [periplasm]

1080. Glucuronate transport in via proton symport N-(2-Hydroxymethyl-3-Chlorophenyl)-Anthranilic Acid, periplasmatic
   H+ [periplasm] + N-(2-Hydroxymethyl-3-Chlorophenyl)-Anthranilic Acid [periplasm] => H+ [cytosol] + N-(2-Hydroxymethyl-3-Chlorophenyl)-Anthranilic Acid [cytosol]

1081. N-(2-Hydroxymethyl-3-Chloro-4-Hydroxyphenyl)-Anthranilic Acid  diffusion extracellular to periplasm
   N-(2-Hydroxymethyl-3-Chloro-4-Hydroxyphenyl)-Anthranilic Acid [extracellular space] <=> N-(2-Hydroxymethyl-3-Chloro-4-Hydroxyphenyl)-Anthranilic Acid [periplasm]

1082. Glucuronate transport in via proton symport N-(2-Hydroxymethyl-3-Chloro-4-Hydroxyphenyl)-Anthranilic Acid, periplasmatic
   H+ [periplasm] + N-(2-Hydroxymethyl-3-Chloro-4-Hydroxyphenyl)-Anthranilic Acid [periplasm] => H+ [cytosol] + N-(2-Hydroxymethyl-3-Chloro-4-Hydroxyphenyl)-Anthranilic Acid [cytosol]

1083. N-(2-Formyl-3-Chlorophenyl) Anthranilic Acid  diffusion extracellular to periplasm
   N-(2-Formyl-3-Chlorophenyl) Anthranilic Acid [extracellular space] <=> N-(2-Formyl-3-Chlorophenyl) Anthranilic Acid [periplasm]

1084. Glucuronate transport in via proton symport N-(2-Formyl-3-Chlorophenyl) Anthranilic Acid, periplasmatic
   H+ [periplasm] + N-(2-Formyl-3-Chlorophenyl) Anthranilic Acid [periplasm] => H+ [cytosol] + N-(2-Formyl-3-Chlorophenyl) Anthranilic Acid [cytosol]

1085. Tolfenamic Acid M4A diffusion extracellular to periplasm
   Tolfenamic Acid M4A [extracellular space] <=> Tolfenamic Acid M4A [periplasm]

1086. Glucuronate transport in via proton symport Tolfenamic Acid M4A, periplasmatic
   H+ [periplasm] + Tolfenamic Acid M4A [periplasm] => H+ [cytosol] + Tolfenamic Acid M4A [cytosol]

1087. N-(2-Methyl-3- Chloro-4-Hydroxyphenyl)-Anthranilic Acid  diffusion extracellular to periplasm
   N-(2-Methyl-3- Chloro-4-Hydroxyphenyl)-Anthranilic Acid [extracellular space] <=> N-(2-Methyl-3- Chloro-4-Hydroxyphenyl)-Anthranilic Acid [periplasm]

1088. Glucuronate transport in via proton symport N-(2-Methyl-3- Chloro-4-Hydroxyphenyl)-Anthranilic Acid, periplasmatic
   H+ [periplasm] + N-(2-Methyl-3- Chloro-4-Hydroxyphenyl)-Anthranilic Acid [periplasm] => H+ [cytosol] + N-(2-Methyl-3- Chloro-4-Hydroxyphenyl)-Anthranilic Acid [cytosol]

1089. Tolfenamic Acid M5A diffusion extracellular to periplasm
   Tolfenamic Acid M5A [extracellular space] <=> Tolfenamic Acid M5A [periplasm]

1090. Glucuronate transport in via proton symport Tolfenamic Acid M5A, periplasmatic
   H+ [periplasm] + Tolfenamic Acid M5A [periplasm] => H+ [cytosol] + Tolfenamic Acid M5A [cytosol]

1091. Tolfenamic Acid M5B diffusion extracellular to periplasm
   Tolfenamic Acid M5B [extracellular space] <=> Tolfenamic Acid M5B [periplasm]

1092. Glucuronate transport in via proton symport Tolfenamic Acid M5B, periplasmatic
   H+ [periplasm] + Tolfenamic Acid M5B [periplasm] => H+ [cytosol] + Tolfenamic Acid M5B [cytosol]

1093. N-(2-Methyl-3-Chloro-5-Hydroxyphenyl)-Anthranilic Acid  diffusion extracellular to periplasm
   N-(2-Methyl-3-Chloro-5-Hydroxyphenyl)-Anthranilic Acid [extracellular space] <=> N-(2-Methyl-3-Chloro-5-Hydroxyphenyl)-Anthranilic Acid [periplasm]

1094. Glucuronate transport in via proton symport N-(2-Methyl-3-Chloro-5-Hydroxyphenyl)-Anthranilic Acid, periplasmatic
   H+ [periplasm] + N-(2-Methyl-3-Chloro-5-Hydroxyphenyl)-Anthranilic Acid [periplasm] => H+ [cytosol] + N-(2-Methyl-3-Chloro-5-Hydroxyphenyl)-Anthranilic Acid [cytosol]

1095. beta-glucuronidase reaction product export N-(2-Methyl-3-Chloro-5-Hydroxyphenyl)-Anthranilic Acid, periplasmatic
   N-(2-Methyl-3-Chloro-5-Hydroxyphenyl)-Anthranilic Acid [cytosol] => N-(2-Methyl-3-Chloro-5-Hydroxyphenyl)-Anthranilic Acid [periplasm]

1096. N-(2-Carboxy-3-Chlorophenyl)-Anthranilic Acid  diffusion extracellular to periplasm
   N-(2-Carboxy-3-Chlorophenyl)-Anthranilic Acid [extracellular space] <=> N-(2-Carboxy-3-Chlorophenyl)-Anthranilic Acid [periplasm]

1097. Glucuronate transport in via proton symport N-(2-Carboxy-3-Chlorophenyl)-Anthranilic Acid, periplasmatic
   H+ [periplasm] + N-(2-Carboxy-3-Chlorophenyl)-Anthranilic Acid [periplasm] => H+ [cytosol] + N-(2-Carboxy-3-Chlorophenyl)-Anthranilic Acid [cytosol]

1098. N-(2-Methyl-3-Chloro-4-Metoxyphenyl)-Anthranilic Acid  diffusion extracellular to periplasm
   N-(2-Methyl-3-Chloro-4-Metoxyphenyl)-Anthranilic Acid [extracellular space] <=> N-(2-Methyl-3-Chloro-4-Metoxyphenyl)-Anthranilic Acid [periplasm]

1099. Glucuronate transport in via proton symport N-(2-Methyl-3-Chloro-4-Metoxyphenyl)-Anthranilic Acid, periplasmatic
   H+ [periplasm] + N-(2-Methyl-3-Chloro-4-Metoxyphenyl)-Anthranilic Acid [periplasm] => H+ [cytosol] + N-(2-Methyl-3-Chloro-4-Metoxyphenyl)-Anthranilic Acid [cytosol]

1100. beta-glucuronidase reaction product export Tolfenamic Acid, periplasmatic
   Tolfenamic Acid [cytosol] => Tolfenamic Acid [periplasm]

1101. Tolfenamic Acid diffusion extracellular to periplasm
   Tolfenamic Acid [extracellular space] <=> Tolfenamic Acid [periplasm]

1102. Telmisartan Glucuronide diffusion extracellular to periplasm
   Telmisartan Glucuronide [extracellular space] <=> Telmisartan Glucuronide [periplasm]

1103. Glucuronate transport in via proton symport Telmisartan Glucuronide, periplasmatic
   H+ [periplasm] + Telmisartan Glucuronide [periplasm] => H+ [cytosol] + Telmisartan Glucuronide [cytosol]

1104. beta-glucuronidase reaction product export Telmisartan, periplasmatic
   Telmisartan [cytosol] => Telmisartan [periplasm]

1105. Telmisartan diffusion extracellular to periplasm
   Telmisartan [extracellular space] <=> Telmisartan [periplasm]

1106. beta-glucuronidase reaction product export thiomethyl-conjugate-acetaminophen, periplasmatic
   thiomethyl-conjugate-acetaminophen [cytosol] => thiomethyl-conjugate-acetaminophen [periplasm]

1107. thiomethyl-conjugate-acetaminophen diffusion extracellular to periplasm
   thiomethyl-conjugate-acetaminophen [extracellular space] <=> thiomethyl-conjugate-acetaminophen [periplasm]

1108. Trimethylamine N-oxide diffusion extracellular to periplasm
   Trimethylamine N-oxide [extracellular space] <=> Trimethylamine N-oxide [periplasm]

1109. trimethylamine diffusion extracellular to periplasm
   trimethylamine [extracellular space] <=> trimethylamine [periplasm]

1110. Tolcapone N-Acetyl Amino Glucuronide diffusion extracellular to periplasm
   Tolcapone N-Acetyl Amino Glucuronide [extracellular space] <=> Tolcapone N-Acetyl Amino Glucuronide [periplasm]

1111. Glucuronate transport in via proton symport Tolcapone N-Acetyl Amino Glucuronide, periplasmatic
   H+ [periplasm] + Tolcapone N-Acetyl Amino Glucuronide [periplasm] => H+ [cytosol] + Tolcapone N-Acetyl Amino Glucuronide [cytosol]

1112. beta-glucuronidase reaction product export Tolcapone N-Acetyl Amino Metabolite, periplasmatic
   Tolcapone N-Acetyl Amino Metabolite [cytosol] => Tolcapone N-Acetyl Amino Metabolite [periplasm]

1113. Tolcapone N-Acetyl Amino Metabolite diffusion extracellular to periplasm
   Tolcapone N-Acetyl Amino Metabolite [extracellular space] <=> Tolcapone N-Acetyl Amino Metabolite [periplasm]

1114. Tolcapone Amine Glucuronide diffusion extracellular to periplasm
   Tolcapone Amine Glucuronide [extracellular space] <=> Tolcapone Amine Glucuronide [periplasm]

1115. Glucuronate transport in via proton symport Tolcapone Amine Glucuronide, periplasmatic
   H+ [periplasm] + Tolcapone Amine Glucuronide [periplasm] => H+ [cytosol] + Tolcapone Amine Glucuronide [cytosol]

1116. beta-glucuronidase reaction product export Tolcapone Amine Derivative, periplasmatic
   Tolcapone Amine Derivative [cytosol] => Tolcapone Amine Derivative [periplasm]

1117. Tolcapone Amine Derivative diffusion extracellular to periplasm
   Tolcapone Amine Derivative [extracellular space] <=> Tolcapone Amine Derivative [periplasm]

1118. Tolcapone 3-Beta-D-Glucuronide diffusion extracellular to periplasm
   Tolcapone 3-Beta-D-Glucuronide [extracellular space] <=> Tolcapone 3-Beta-D-Glucuronide [periplasm]

1119. Glucuronate transport in via proton symport Tolcapone 3-Beta-D-Glucuronide, periplasmatic
   H+ [periplasm] + Tolcapone 3-Beta-D-Glucuronide [periplasm] => H+ [cytosol] + Tolcapone 3-Beta-D-Glucuronide [cytosol]

1120. beta-glucuronidase reaction product export Tolcapone?Ñ?è, periplasmatic
   Tolcapone [cytosol] => Tolcapone [periplasm]

1121. Tolcapone?Ñ?è diffusion extracellular to periplasm
   Tolcapone [extracellular space] <=> Tolcapone [periplasm]

1122. beta-glucuronidase reaction product export Tempol Hydroxylamine, periplasmatic
   Tempol Hydroxylamine [cytosol] => Tempol Hydroxylamine [periplasm]

1123. Tempol Hydroxylamine diffusion extracellular to periplasm
   Tempol Hydroxylamine [extracellular space] <=> Tempol Hydroxylamine [periplasm]

1124. Tempol 1-O-Glucuronide And 4-O-Glucoside diffusion extracellular to periplasm
   Tempol 1-O-Glucuronide And 4-O-Glucoside [extracellular space] <=> Tempol 1-O-Glucuronide And 4-O-Glucoside [periplasm]

1125. Glucuronate transport in via proton symport Tempol 1-O-Glucuronide And 4-O-Glucoside, periplasmatic
   H+ [periplasm] + Tempol 1-O-Glucuronide And 4-O-Glucoside [periplasm] => H+ [cytosol] + Tempol 1-O-Glucuronide And 4-O-Glucoside [cytosol]

1126. Tempol 4-O-Glucuronide diffusion extracellular to periplasm
   Tempol 4-O-Glucuronide [extracellular space] <=> Tempol 4-O-Glucuronide [periplasm]

1127. Glucuronate transport in via proton symport Tempol 4-O-Glucuronide, periplasmatic
   H+ [periplasm] + Tempol 4-O-Glucuronide [periplasm] => H+ [cytosol] + Tempol 4-O-Glucuronide [cytosol]

1128. beta-glucuronidase reaction product export Tempol 4-O-Glucoside, periplasmatic
   Tempol 4-O-Glucoside [cytosol] => Tempol 4-O-Glucoside [periplasm]

1129. Tempol 4-O-Glucoside diffusion extracellular to periplasm
   Tempol 4-O-Glucoside [extracellular space] <=> Tempol 4-O-Glucoside [periplasm]

1130. Trehalose diffusion extracellular to periplasm
   Trehalose [extracellular space] <=> Trehalose [periplasm]

1131. trehalose transport via PEP:Pyr PTS, periplasmatic, EC 2.7.1.69
   Phosphoenolpyruvate [cytosol] + Trehalose [periplasm] => Pyruvate [cytosol] + alpha,alpha-Trehalose 6-phosphate [cytosol]

1132. L-tryptophan diffusion extracellular to periplasm
   L-tryptophan [extracellular space] <=> L-tryptophan [periplasm]

1133. L-tryptophan reversible transport via proton symport, periplasmatic
   H+ [periplasm] + L-tryptophan [periplasm] <=> H+ [cytosol] + L-tryptophan [cytosol]

1134. thiomethyl-sulphoxide-acetaminophen-glucuronide diffusion extracellular to periplasm
   thiomethyl-sulphoxide-acetaminophen-glucuronide [extracellular space] <=> thiomethyl-sulphoxide-acetaminophen-glucuronide [periplasm]

1135. Glucuronate transport in via proton symport thiomethyl-sulphoxide-acetaminophen-glucuronide, periplasmatic
   H+ [periplasm] + thiomethyl-sulphoxide-acetaminophen-glucuronide [periplasm] => H+ [cytosol] + thiomethyl-sulphoxide-acetaminophen-glucuronide [cytosol]

1136. thiosulfate(2-) diffusion extracellular to periplasm
   thiosulfate(2-) [extracellular space] <=> thiosulfate(2-) [periplasm]

1137. thiosulfate transport via ABC system, periplasmatic, EC 3.6.3.25
   ATP [cytosol] + H2O [cytosol] + thiosulfate(2-) [periplasm] => ADP [cytosol] + H+ [cytosol] + phosphate [cytosol] + thiosulfate(2-) [cytosol]

1138. tetradecanoate (n-C14:0) diffusion extracellular to periplasm
   tetradecanoate (n-C14:0) [extracellular space] <=> tetradecanoate (n-C14:0) [periplasm]

1139. Tetradecanoate transport via proton symport, periplasmatic
   H+ [periplasm] + tetradecanoate (n-C14:0) [periplasm] => H+ [cytosol] + tetradecanoate (n-C14:0) [cytosol]

1140. L-tyrosine diffusion extracellular to periplasm
   L-tyrosine [extracellular space] <=> L-tyrosine [periplasm]

1141. L-tyrosine reversible transport via proton symport, periplasmatic
   H+ [periplasm] + L-tyrosine [periplasm] <=> H+ [cytosol] + L-tyrosine [cytosol]

1142. uracil diffusion extracellular to periplasm
   uracil [extracellular space] <=> uracil [periplasm]

1143. uracil transport in via proton symport, periplasmatic
   H+ [periplasm] + uracil [periplasm] => H+ [cytosol] + uracil [cytosol]

1144. Uridine diffusion extracellular to periplasm
   Uridine [extracellular space] <=> Uridine [periplasm]

1145. Uridine Transport in via Proton Symport Reversible, periplasmatic
   H+ [periplasm] + Uridine [periplasm] <=> H+ [cytosol] + Uridine [cytosol]

1146. Uridine Transport in via Sodium Symport, periplasmatic
   Sodium [periplasm] + Uridine [periplasm] => Sodium [cytosol] + Uridine [cytosol]

1147. L-valine diffusion extracellular to periplasm
   L-valine [extracellular space] <=> L-valine [periplasm]

1148. L-valine transport via ABC system, periplasmatic
   ATP [cytosol] + H2O [cytosol] + L-valine [periplasm] => ADP [cytosol] + H+ [cytosol] + phosphate [cytosol] + L-valine [cytosol]

1149. L-valine reversible transport via proton symport, periplasmatic
   H+ [periplasm] + L-valine [periplasm] <=> H+ [cytosol] + L-valine [cytosol]

1150. L-Valine Transport in via Sodium Symport, periplasmatic
   Sodium [periplasm] + L-valine [periplasm] => Sodium [cytosol] + L-valine [cytosol]

1151. Xanthine diffusion extracellular to periplasm
   Xanthine [extracellular space] <=> Xanthine [periplasm]

1152. xanthine transport in via proton symport, periplasmatic
   H+ [periplasm] + Xanthine [periplasm] => H+ [cytosol] + Xanthine [cytosol]

1153. xanthosine diffusion extracellular to periplasm
   xanthosine [extracellular space] <=> xanthosine [periplasm]

1154. Xanthosine transport via proton symport (periplasm), periplasmatic
   H+ [periplasm] + xanthosine [periplasm] <=> H+ [cytosol] + xanthosine [cytosol]

1155. aldehydo-D-xylose diffusion extracellular to periplasm
   aldehydo-D-xylose [extracellular space] <=> aldehydo-D-xylose [periplasm]

1156. D-xylose transport via ABC system, periplasmatic
   ATP [cytosol] + H2O [cytosol] + aldehydo-D-xylose [periplasm] => ADP [cytosol] + H+ [cytosol] + phosphate [cytosol] + aldehydo-D-xylose [cytosol]

1157. D-Xylose Reversible Transport, periplasmatic
   aldehydo-D-xylose [periplasm] <=> aldehydo-D-xylose [cytosol]

1158. Zinc diffusion extracellular to periplasm
   Zinc [extracellular space] <=> Zinc [periplasm]

1159. zinc transport via ABC system, periplasmatic, EC 3.6.3.5
   ATP [cytosol] + H2O [cytosol] + Zinc [periplasm] => ADP [cytosol] + H+ [cytosol] + phosphate [cytosol] + Zinc [cytosol]